Organism: Saccharomyces cerevisiae S288C
Source: YMDB

## Proteins
Probable 1-acyl-sn-glycerol-3-phosphate acyltransferase (SLC1, YDL052C, P33333); Glycerol-3-phosphate O-acyltransferase 1 (GPT1, YBL011W, P32784); Glycerol-3-phosphate O-acyltransferase 2 (GPT2, YKR067W, P36148); Lysophospholipid acyltransferase (ALE1, YOR175C, Q08548); CDP-diacylglycerol--glycerol-3-phosphate 3-phosphatidyltransferase (PGS1, YCL004W, P25578); Phosphatidate cytidylyltransferase (CDS1, YBR029C, P38221); Cardiolipin synthase (CRD1, YDL142C, Q07560); Lipase 5 (TGL5, YOR081C, Q12043); Lipase 4 (TGL4, YKR089C, P36165); Phosphatidylglycerophosphatase GEP4, mitochondrial (GEP4, YHR100C, P38812); Taz1p (N1NWI7); Cld1p (N1P9W4); Mitochondrial distribution and morphology protein 35 (MDM35, YKL053C-A, O60200); Mitochondrial distribution and morphology protein 10 (MDM10, YAL010C, P18409); Maintenance of mitochondrial morphology protein 1 (MMM1, YLL006W, P41800); Mitochondrial distribution and morphology protein 34 (MDM34, YGL219C, P53083); Phosphatidate cytidylyltransferase, mitochondrial (TAM41, YGR046W, P53230); Protein UPS1, mitochondrial (UPS1, YLR193C, Q05776); Lysophosphatidic acid:oleoyl-CoA acyltransferase 1 (LOA1, YPR139C, Q06508); Mitochondrial distribution and morphology protein 12 (MDM12, YOL009C, Q92328)

## Metabolites
Coenzyme A; Glycerol 3-phosphate; Pyrophosphate; LPA(16:0/0:0); Cytidine triphosphate; Palmityl-CoA; Dihydroxyacetone phosphate; Cytidine monophosphate; NADPH; NADP; hexadec-2-enoyl-CoA; palmitoyl-CoA; hydron; water; phosphate; PA(16:0/16:1(9Z)); CL(15:1(9Z)/15:1(9Z)/18:0/22:1(11Z)); 1-MLCL(0:0/16:0/16:0/16:0); 2-MLCL(16:0/16:0/16:0/0:0); CDP-DG(15:1(9Z)/15:1(9Z)); CDP-DG(16:0/16:0); PA(15:1(9Z)/15:1(9Z)); PGP(15:1(9Z)/15:1(9Z)); PG(15:1(9Z)/15:1(9Z)); Glycerone phosphate

## Reactions of these enzymes among the pathway's metabolites
1. PA(15:1(9Z)/15:1(9Z)) + Hydrogen Ion + Cytidine triphosphate => Pyrophosphate + CDP-DG(15:1(9Z)/15:1(9Z)); enzyme: Phosphatidate cytidylyltransferase (CDS1), Phosphatidate cytidylyltransferase, mitochondrial (TAM41)
2. CDP-DG(15:1(9Z)/15:1(9Z)) + Glycerol 3-phosphate => PGP(15:1(9Z)/15:1(9Z)) + Hydrogen Ion + Cytidine monophosphate; enzyme: CDP-diacylglycerol--glycerol-3-phosphate 3-phosphatidyltransferase (PGS1)
3. PGP(15:1(9Z)/15:1(9Z)) + Water => Phosphate + PG(15:1(9Z)/15:1(9Z)); enzyme: Phosphatidylglycerophosphatase GEP4, mitochondrial (GEP4)
4. PG(15:1(9Z)/15:1(9Z)) + CDP-DG(16:0/16:0) => Cytidine monophosphate + Hydrogen Ion + CL(15:1(9Z)/15:1(9Z)/18:0/22:1(11Z)); enzyme: Cardiolipin synthase (CRD1)
5. CL(15:1(9Z)/15:1(9Z)/18:0/22:1(11Z)) => 1-MLCL(0:0/16:0/16:0/16:0); enzyme: Cld1p (N1P9W4)
6. 2-MLCL(16:0/16:0/16:0/0:0) => CL(15:1(9Z)/15:1(9Z)/18:0/22:1(11Z)); enzyme: Taz1p (N1NWI7)

Pathway: Cardiolipin Biosynthesis CL(15:1(9Z)/15:1(9Z)/18:0/22:1(11Z)) (PW012282)